iEC55989_1330 (pascalaldo/bigg_models_data): Transport, Outer Membrane
Organism: an organism or community that the file does not name
47 reactions and 24 genes.

1. 1,4-alpha-D-glucan transport via diffusion (extracellular to periplasm) irreversible, EC 2.4.1.161
   1,4-alpha-D-glucan [extracellular space] -> 1,4-alpha-D-glucan [periplasm]
   Genes: EC55989_4527

2. N-acetylneuraminate transport via diffusion (extracellular to periplasm)
   N-Acetylneuraminate [extracellular space] <-> N-Acetylneuraminate [periplasm]
   Genes: EC55989_0978 or EC55989_2470

3. adenosine transport via diffusion (extracellular to periplasm)
   Adenosine [extracellular space] <-> Adenosine [periplasm]
   Genes: EC55989_0420

4. Adenosylcobalimin transport via ton system (extermal)
   H+ [periplasm] + Adenosylcobalamin [extracellular space] -> H+ [cytosol] + Adenosylcobalamin [periplasm]
   Genes: EC55989_4451 and (EC55989_1350 and EC55989_3422 and EC55989_3423)

5. aerobactin secretion (to extracellular)
   aerobactin minus Fe3 [periplasm] + H+ [periplasm] -> H+ [cytosol] + aerobactin minus Fe3 [extracellular space]

6. aerobactin transport via ton system (extracellular)
   H+ [periplasm] + Aerobactin [extracellular space] -> H+ [cytosol] + Aerobactin [periplasm]

7. Cobinamide transport via ton system (extermal)
   Cobinamide [extracellular space] + H+ [periplasm] -> Cobinamide [periplasm] + H+ [cytosol]
   Genes: EC55989_4451 and (EC55989_1350 and EC55989_3422 and EC55989_3423)

8. Cob(1)alamin transport via ton system (extermal)
   Cob(I)alamin [extracellular space] + H+ [periplasm] -> H+ [cytosol] + Cob(I)alamin [periplasm]
   Genes: EC55989_4451 and (EC55989_1350 and EC55989_3422 and EC55989_3423)

9. Chloramphenicol transport via TolC system
   H+ [periplasm] + Chloramphenicol [periplasm] -> H+ [cytosol] + Chloramphenicol [extracellular space]
   Genes: EC55989_0476 and EC55989_2750 and EC55989_3451

10. Coprogen transport via ton system (extracellular)
   H+ [periplasm] + coprogen [extracellular space] -> H+ [cytosol] + coprogen [periplasm]
   Genes: EC55989_1214 and (EC55989_1350 and EC55989_3422 and EC55989_3423)

11. copper transport out via proton antiport
   H+ [extracellular space] + Cu+ [cytosol] -> Cu+ [extracellular space] + H+ [cytosol]
   Genes: EC55989_0563 and EC55989_0564 and EC55989_0565 and EC55989_0566

12. deoxyadenosine transport via diffusion (extracellular to periplasm)
   Deoxyadenosine [extracellular space] <-> Deoxyadenosine [periplasm]
   Genes: EC55989_0420

13. deoxycytidine transport via diffusion (extracellular to periplasm)
   Deoxycytidine [extracellular space] <-> Deoxycytidine [periplasm]
   Genes: EC55989_0420

14. Fatty acid (dodecanoate) transport via facilitated irreversible diffusion (extracellular to periplasm)
   Dodecanoate (n-C12:0) [extracellular space] -> Dodecanoate (n-C12:0) [periplasm]
   Genes: EC55989_2588

15. Doxorubicin transport via TolC system
   doxorubicin [periplasm] + H+ [periplasm] -> H+ [cytosol] + doxorubicin [extracellular space]
   Genes: EC55989_0476 and EC55989_2750 and EC55989_3451

16. deoxyuridine transport via diffusion (extracellular to periplasm)
   Deoxyuridine [extracellular space] <-> Deoxyuridine [periplasm]
   Genes: EC55989_0420

17. ferric-dicitrate transport via ton system (extracellular)
   H+ [periplasm] + Fe(III)dicitrate [extracellular space] -> Fe(III)dicitrate [periplasm] + H+ [cytosol]
   Genes: EC55989_4964 and (EC55989_1350 and EC55989_3422 and EC55989_3423)

18. ferric 2,3-dihydroxybenzoylserine transport via ton system (extracellular)
   ferric 2,3-dihydroxybenzoylserine [extracellular space] + H+ [periplasm] -> H+ [cytosol] + ferric 2,3-dihydroxybenzoylserine [periplasm]
   Genes: (EC55989_0849 and (EC55989_1350 and EC55989_3422 and EC55989_3423)) or (EC55989_2407 and (EC55989_1350 and EC55989_3422 and EC55989_3423))

19. Fe(III)hydroxamine transport via ton system (extracellular)
   H+ [periplasm] + Fe(III)hydroxamate [extracellular space] -> Fe(III)hydroxamate [periplasm] + H+ [cytosol]
   Genes: EC55989_0144 and (EC55989_1350 and EC55989_3422 and EC55989_3423)

20. ferrichrome transport via ton system (extracellular)
   Ferrichrome [extracellular space] + H+ [periplasm] -> H+ [cytosol] + Ferrichrome [periplasm]
   Genes: EC55989_0144 and (EC55989_1350 and EC55989_3422 and EC55989_3423)

21. Fe-enterobactin transport via ton system (extracellular)
   H+ [periplasm] + Fe-enterobactin [extracellular space] -> H+ [cytosol] + Fe-enterobactin [periplasm]
   Genes: EC55989_0575 and (EC55989_1350 and EC55989_3422 and EC55989_3423)

22. ferroxamine transport via ton system (extracellular)
   H+ [periplasm] + ferroxamine [extracellular space] -> H+ [cytosol] + ferroxamine [periplasm]
   Genes: EC55989_0144 and (EC55989_1350 and EC55989_3422 and EC55989_3423)

23. Fusidic acid transport via TolC system
   fusidic acid [periplasm] + H+ [periplasm] -> H+ [cytosol] + fusidic acid [extracellular space]
   Genes: EC55989_0476 and EC55989_2750 and EC55989_3451

24. D-glucose transport via diffusion (extracellular to periplasm) irreversible
   D-Glucose [extracellular space] -> D-Glucose [periplasm]
   Genes: EC55989_4527

25. Guanine transport via diffusion (extracellular to periplasm)
   Guanine [extracellular space] <-> Guanine [periplasm]
   Genes: EC55989_0420

26. Hexadecanoate transport via facilitated irreversible diffusion (extracellular to periplasm)
   Hexadecanoate (n-C16:0) [extracellular space] -> Hexadecanoate (n-C16:0) [periplasm]
   Genes: EC55989_2588

27. Hexadecenoate transport via facilitated irreversible diffusion (extracellular to periplasm)
   Hexadecenoate (n-C16:1) [extracellular space] -> Hexadecenoate (n-C16:1) [periplasm]
   Genes: EC55989_2588

28. inosine transport via diffusion (extracellular to periplasm)
   Inosine [extracellular space] <-> Inosine [periplasm]
   Genes: EC55989_0420

29. maltohexaose transport via diffusion (extracellular to periplasm) irreversible
   Maltohexaose [extracellular space] -> Maltohexaose [periplasm]
   Genes: EC55989_4527

30. maltopentaoseMaltotriose transport via diffusion (extracellular to periplasm) irreversible
   Maltopentaose [extracellular space] -> Maltopentaose [periplasm]
   Genes: EC55989_4527

31. Maltotriose transport via diffusion (extracellular to periplasm) irreversible
   Maltotriose [extracellular space] -> Maltotriose [periplasm]
   Genes: EC55989_4527

32. maltotetraoseMaltotriose transport via diffusion (extracellular to periplasm) irreversible
   Maltotetraose [extracellular space] -> Maltotetraose [periplasm]
   Genes: EC55989_4527

33. maltoseMaltotriose transport via diffusion (extracellular to periplasm) irreversible
   Maltose [extracellular space] -> Maltose [periplasm]
   Genes: EC55989_4527

34. Minocycline transport via TolC system
   minocycline [periplasm] + H+ [periplasm] -> H+ [cytosol] + minocycline [extracellular space]
   Genes: EC55989_0476 and EC55989_2750 and EC55989_3451

35. myo-inositol phosphate transport via diffusion (extracellular to periplasm)
   myo-Inositol hexakisphosphate [extracellular space] -> myo-Inositol hexakisphosphate [periplasm]

36. Octadecanoate transport via facilitated irreversible diffusion (extracellular to periplasm)
   octadecanoate (n-C18:0) [extracellular space] -> octadecanoate (n-C18:0) [periplasm]
   Genes: EC55989_2588

37. Octadecenoate (n-C18:1) transport via facilitated irreversible diffusion (extracellular to periplasm)
   octadecenoate (n-C18:1) [extracellular space] -> octadecenoate (n-C18:1) [periplasm]
   Genes: EC55989_2588

38. protoheme transport irreversible out via diffusion (periplasm to extracellular)
   Protoheme [periplasm] -> Protoheme [extracellular space]

39. Tetradecanoate transport via facilitated irreversible diffusion (extracellular to periplasm)
   tetradecanoate (n-C14:0) [extracellular space] -> tetradecanoate (n-C14:0) [periplasm]
   Genes: EC55989_2588

40. Tetradecenoate transport via facilitated irreversible diffusion (extracellular to periplasm)
   tetradecenoate (n-C14:1) [extracellular space] -> tetradecenoate (n-C14:1) [periplasm]
   Genes: EC55989_2588

41. Tetracycline transport via TolC system
   tetracycline [periplasm] + H+ [periplasm] -> H+ [cytosol] + tetracycline [extracellular space]
   Genes: EC55989_0476 and EC55989_2750 and EC55989_3451

42. uridine transport via diffusion (extracellular to periplasm)
   Uridine [extracellular space] <-> Uridine [periplasm]
   Genes: EC55989_0420

43. 4-hydroxyphenylacetate transport via diffusion (extracellular to periplasm)
   4-Hydroxyphenylacetate [extracellular space] <-> 4-Hydroxyphenylacetate [periplasm]
   Genes: EC55989_0265 or EC55989_0978 or EC55989_1512 or EC55989_2470

44. Novobiocin transport via diffusion (extracellular to periplasm)
   novobiocin [extracellular space] <-> novobiocin [periplasm]
   Genes: none (spontaneous)

45. Novobiocin transport via TolC system
   H+ [periplasm] + novobiocin [periplasm] -> H+ [cytosol] + novobiocin [extracellular space]
   Genes: EC55989_0476 and EC55989_2750 and EC55989_3451

46. Rifampin transport via diffusion (extracellular to periplasm)
   rifampin [extracellular space] <-> rifampin [periplasm]
   Genes: none (spontaneous)

47. Rifampin transport via TolC system
   rifampin [periplasm] + H+ [periplasm] -> H+ [cytosol] + rifampin [extracellular space]
   Genes: EC55989_0476 and EC55989_2750 and EC55989_3451

Genes: EC55989_4527, EC55989_0978, EC55989_2470, EC55989_0420, EC55989_4451, EC55989_1350, EC55989_3422, EC55989_3423, EC55989_0476, EC55989_2750, EC55989_3451, EC55989_1214, EC55989_0563, EC55989_0564, EC55989_0565, EC55989_0566, EC55989_2588, EC55989_4964, EC55989_0849, EC55989_2407, EC55989_0144, EC55989_0575, EC55989_0265, EC55989_1512